One subsystem of AGORA2 Streptococcus agalactiae str Gottschalk 1003A, a genome-scale metabolic model of Streptococcus agalactiae str Gottschalk 1003A, version 2.01: 9 reactions and 17 genes.

1. 2-Hydroxybutyrate:NAD+ Oxidoreductase, EC 1.1.1.27
   2-Hydroxybutyrate + Nicotinamide adenine dinucleotide ⇌ 2-Oxobutanoate + proton + Nicotinamide adenine dinucleotide - reduced  (cytosol)
   Genes: WP_000197060.1 or QOR44_RS04470 or SAG0194_RS116830 or SAG0194_RS121250
   Rhea 36374; KEGG R01000; MetaNetX MNXR94796

2. 2-Oxobutanoate formate lyase, EC 2.3.1.54
   2-Oxobutanoate + Coenzyme A → Formate + Propanoyl-CoA  (cytosol)
   Genes: SAG0194_RS112150 or SAG0194_RS118670
   MetaNetX MNXR3938

3. Phosphate acetyltransferase, EC 2.3.1.8
   hydrogenphosphate + Propanoyl-CoA → Coenzyme A + Propanoyl phosphate  (cytosol)
   Genes: WP_032457461.1 or SAG0194_RS119750
   MetaNetX MNXR4501

4. Propionate kinase, EC 2.7.2.1
   ADP + Propanoyl phosphate ⇌ ATP + Propionate  (cytosol)
   Genes: WP_000047534.1 or SAG0194_RS117980
   MetaNetX MNXR4375

5. S 2 Methyl 3 oxopropanoyl CoA pyruvate carboxyltransferase
   (S)-methylmalonyl-CoA(5-) + Pyruvate ⇌ Oxaloacetate + Propanoyl-CoA  (cytosol)
   Genes: WP_001016473.1 or SAG0194_RS113355
   MetaNetX MNXR84576

6. Malonyl CoA pyruvate carboxytransferase
   Malonyl-CoA + Pyruvate ⇌ Acetyl-CoA + Oxaloacetate  (cytosol)
   Genes: WP_001016473.1 or SAG0194_RS113355
   MetaNetX MNXR14578

7. Acetoacetyl Coenzyme A:Acetate Coa-Transferase, EC 6.2.1.16
   Acetoacetate + ATP + Coenzyme A → Acetoacetyl-CoA + AMP + Diphosphate  (cytosol)
   Genes: unknown gene and (QOR44_RS02590 or SAG0194_RS121460)
   Rhea 16120; KEGG R01357; MetaNetX MNXR95136

8. ATP:branched-chain-fatty-acid 1-phosphotransferase
   ATP + proton + Isobutyrate, 2-Methylpropanoate ⇌ 2-Methylpropanoyl phosphate + ADP  (cytosol)
   Genes: QOR44_RS01920

9. 3-Oxopropanoate:NADP+ oxidoreductase (decarboxylating, CoA-acetylating)
   Coenzyme A + 3-oxopropanoate + Nicotinamide adenine dinucleotide phosphate ⇌ proton + Malonyl-CoA + Nicotinamide adenine dinucleotide phosphate - reduced  (cytosol)
   Genes: WP_000542446.1 or SAG0194_RS113320
   MetaNetX MNXR8994

Subsystem: Propanoate metabolism